modelSCE_PHO (edkerk/pcSecYeastSpecies): genome-scale metabolic model of Saccharomyces cerevisiae S288C
File modelSCE_PHO.mat in the GitHub repository edkerk/pcSecYeastSpecies.

The model has 37727 reactions, 25811 metabolites and 1156 genes. Metabolites by compartment: cytoplasm 13580, endoplasmic reticulum 6459, Golgi 1706, mitochondrion 1320, nucleus 963, endoplasmic reticulum membrane 419, cell envelope 289, extracellular 270, lipid particle 166, peroxisome 165, mitochondrial membrane 145, vacuolar membrane 116, Golgi membrane 111, vacuole 102.
The model file names no subsystems; reactions are grouped by the subsystem or pathway that their identifiers have in BiGG, VMH, KEGG or MetaCyc, so a group may be only a fragment of its pathway.

Subsystems (reactions, genes):
- Reactions with no subsystem: 21266, 874
- Transport: 9745, 290
- Exchange and demand reactions: 6716, 0

Biomass reaction biomass pseudoreaction: 30 H2O + 30 ATP + lipid + 0.31 protein + carbohydrate + RNA + DNA + cofactor + ion => 30 H+ + 30 phosphate + 30 ADP + biomass